AGORA2 Staphylococcus aureus M0687: Pyrimidine synthesis
Organism: Staphylococcus aureus M0687
23 reactions and 14 genes.

- 2 ATP + L-glutamine + H2O + Bicarbonate -> 2 ADP + Carbamoyl phosphate + L-glutamate + 2 H+ + phosphate in the cytosol. Carbamoyl-Phosphate Synthase (Glutamine-Hydrolysing) (EC 6.3.5.5), encoded by 1158692.3.914_4.peg or 1158692.3.915_1.peg.
- L-aspartate + Carbamoyl phosphate -> N-Carbamoyl-L-aspartate + H+ + phosphate in the cytosol. aspartate carbamoyltransferase (EC 2.1.3.2), encoded by 1158692.3.912_5.peg.
- (S)-dihydroorotate + H2O <-> N-Carbamoyl-L-aspartate + H+ in the cytosol. Dihydroorotase (EC 3.5.2.3), encoded by 1158692.3.913_6.peg.
- ATP + L-glutamine + H2O + UTP -> ADP + CTP + L-glutamate + 2 H+ + phosphate in the cytosol. CTP Synthase (Glutamine) (EC 6.3.4.2), encoded by 1158692.3.1882_19.peg.
- (S)-dihydroorotate + Ubiquinone-8 -> Orotate + Ubiquinol-8 in the cytosol. dihydoorotic acid dehydrogenase (quinone8) (EC 1.3.5.2), encoded by 1158692.3.2338_12.peg.
- Orotate + 5-Phospho-alpha-D-ribose 1-diphosphate -> Orotidine 5-phosphate + Diphosphate in the cytosol. Orotidine-5-phosphate pyrophosphate phosphoribosyltransferase (EC 2.4.2.10), encoded by 1158692.3.917_13.peg.
- H+ + Orotidine 5-phosphate -> CO2 + UMP in the cytosol. Orotidine-5-Phosphate Decarboxylase (EC 4.1.1.23), encoded by 1158692.3.916_14.peg.
- (S)-dihydroorotate + Menaquinone 8 -> Menaquinol 8 + Orotate in the cytosol. dihydroorotic acid (menaquinone-8) (EC 1.3.5.2), encoded by 1158692.3.2338_12.peg.
- ATP + Uridine -> ADP + H+ + UMP in the cytosol. Uridine Kinase (ATP:Uridine) (EC 2.7.1.213, 2.7.1.48), encoded by U37_RS11085.
- Cytidine + dCTP -> CMP + dCDP + H+ in the cytosol. cytidine kinase (dCTP:Cytidine) (EC 2.7.1.48), encoded by U37_RS11085.
- Cytidine + dUTP -> CMP + dUDP + H+ in the cytosol. cytidine kinase (dUTP:Cytidine) (EC 2.7.1.48), encoded by U37_RS11085.
- Cytidine + dATP -> CMP + dADP + H+ in the cytosol. cytidine kinase (dATP:Cytidine) (EC 2.7.1.48), encoded by U37_RS11085.
- Cytidine + dGTP -> CMP + dGDP + H+ in the cytosol. cytidine kinase (dGTP:Cytidine) (EC 2.7.1.48), encoded by U37_RS11085.
- Cytidine + dTTP -> CMP + dTDP + H+ in the cytosol. cytidine kinase (dTTP:Cytidine) (EC 2.7.1.48), encoded by U37_RS11085.
- GTP + Uridine -> GDP + H+ + UMP in the cytosol. uridine kinase (GTP:Uridine) (EC 2.7.1.48), encoded by U37_RS11085.
- ITP(3-) + Uridine -> H+ + IDP(3-) + UMP in the cytosol. uridine kinase (ITP:Uridine) (EC 2.7.1.48), encoded by U37_RS11085.
- Uridine + UTP -> H+ + UDP + UMP in the cytosol. uridine kinase (UTP:Uridine) (EC 2.7.1.48), encoded by U37_RS11085.
- dCTP + Uridine -> dCDP + H+ + UMP in the cytosol. uridine kinase (dCTP:Uridine) (EC 2.7.1.48), encoded by U37_RS11085.
- dUTP + Uridine -> dUDP + H+ + UMP in the cytosol. uridine kinase (dUTP:Uridine) (EC 2.7.1.48), encoded by U37_RS11085.
- dATP + Uridine -> dADP + H+ + UMP in the cytosol. uridine kinase (dATP:Uridine) (EC 2.7.1.48), encoded by U37_RS11085.
- dGTP + Uridine -> dGDP + H+ + UMP in the cytosol. uridine kinase (dGTP:Uridine) (EC 2.7.1.48), encoded by U37_RS11085.
- dTTP + Uridine -> dTDP + H+ + UMP in the cytosol. uridine kinase (dTTP:Uridine) (EC 2.7.1.48), encoded by U37_RS11085.
- alpha-D-Ribose 5-phosphate + uracil <-> H2O + Pseudouridine 5-phosphate in the cytosol. yUMP synthetase (EC 4.2.1.70), encoded by (U37_RS14100 and U37_RS09095) or (U37_RS10510 and unknown genes and U37_RS11770 and unknown gene and U37_RS08730).